One subsystem of Accumulibacter_sp__SK-11_SEED_model (sandialabs/RetSynth), a genome-scale metabolic model of an organism or community that the file does not name: 13 reactions and 20 genes.
The model file names no subsystems; reactions are grouped by the subsystem or pathway that their identifiers have in BiGG, VMH, KEGG or MetaCyc, so a group may be only a fragment of its pathway.

1. L-Alanine:NAD+ oxidoreductase (deaminating), EC 1.4.1.1
   H2O + NAD + L-Alanine ⇌ H+ + Pyruvate + NH3 + NADH  (cytosol_0)
   Genes: kb|g.215461.CDS.3455

2. N-(L-Argininosuccinate) arginie-lyase, EC 4.3.2.1
   L-Argininosuccinate ⇌ Fumarate + L-Arginine  (cytosol_0)
   Genes: kb|g.215461.CDS.2446

3. L-Aspartate ammonia-lyase, EC 4.3.1.1
   L-Aspartate ⇌ NH3 + Fumarate  (cytosol_0)
   Genes: kb|g.215461.CDS.2608

4. L-Glutamate:ammonia ligase (ADP-forming), EC 6.3.1.2
   ATP + NH3 + L-Glutamate → H+ + Phosphate + L-Glutamine + ADP  (cytosol_0)
   Genes: kb|g.215461.CDS.3238

5. L-Glutamine:D-fructose-6-phosphate aminotransferase (hexose, EC 2.6.1.16
   D-fructose-6-phosphate + L-Glutamine ⇌ L-Glutamate + D-Glucosamine phosphate  (cytosol_0)
   Genes: kb|g.215461.CDS.763

6. L-Aspartate:2-oxoglutarate aminotransferase, EC 2.6.1.1
   L-Aspartate + 2-Oxoglutarate ⇌ Oxaloacetate + L-Glutamate  (cytosol_0)
   Genes: kb|g.215461.CDS.1961 or kb|g.215461.CDS.879 or kb|g.215461.CDS.3461 or kb|g.215461.CDS.757

7. L-Glutamate:NADP+ oxidoreductase (transaminating), EC 1.4.1.13
   NADP + 2 L-Glutamate ⇌ H+ + 2-Oxoglutarate + L-Glutamine + NADPH  (cytosol_0)
   Genes: kb|g.215461.CDS.397 and kb|g.215461.CDS.967

8. L-Glutamate:NADP+ oxidoreductase (deaminating), EC 1.4.1.4
   NADP + H2O + L-Glutamate ⇌ H+ + NH3 + 2-Oxoglutarate + NADPH  (cytosol_0)
   Genes: kb|g.215461.CDS.687

9. L-Glutamate:NAD+ oxidoreductase (deaminating), EC 1.4.1.4
   H2O + NAD + L-Glutamate ⇌ H+ + NH3 + NADH + 2-Oxoglutarate  (cytosol_0)
   Genes: kb|g.215461.CDS.1717

10. L-Glutamine amidohydrolase, EC 6.3.5.5
   H2O + L-Glutamine → NH3 + L-Glutamate  (cytosol_0)
   Genes: kb|g.215461.CDS.3730 or kb|g.215461.CDS.3627

11. L-aspartate:L-glutamine amido-ligase (AMP-forming), EC 6.3.5.4
   ATP + H2O + L-Aspartate + L-Glutamine → AMP + L-Asparagine + PPi + L-Glutamate  (cytosol_0)
   Genes: kb|g.215461.CDS.530 or kb|g.215461.CDS.818 or kb|g.215461.CDS.911

12. L-Asparagine amidohydrolase, EC 3.5.1.38
   L-Asparagine + H2O → L-Aspartate + NH3  (cytosol_0)
   Genes: kb|g.215461.CDS.3433

13. L-Citrulline:L-aspartate ligase (AMP-forming), EC 6.3.4.5
   ATP + L-Aspartate + Citrulline ⇌ AMP + L-Argininosuccinate + PPi  (cytosol_0)
   Genes: kb|g.215461.CDS.2696

Genes: kb|g.215461.CDS.2446, kb|g.215461.CDS.3238, kb|g.215461.CDS.763, kb|g.215461.CDS.1961, kb|g.215461.CDS.879, kb|g.215461.CDS.3461, kb|g.215461.CDS.757, kb|g.215461.CDS.2696, kb|g.215461.CDS.397, kb|g.215461.CDS.967, kb|g.215461.CDS.687, kb|g.215461.CDS.3730, kb|g.215461.CDS.3627, kb|g.215461.CDS.3455, kb|g.215461.CDS.1717, kb|g.215461.CDS.2608, kb|g.215461.CDS.530, kb|g.215461.CDS.818, kb|g.215461.CDS.911, kb|g.215461.CDS.3433

Subsystem: Alanine, aspartate and glutamate metabolism